# Carbon metabolism - Sulfitobacter rhodophyticola
KEGG pathway srhd01200
Organism: Sulfitobacter rhodophyticola (Prokaryotes > Bacteria > Alphaproteobacteria > Sulfitobacter)
Derived from the reference map by orthology, which does not show that the pathway is active here.
Only part of this genome's gene assignments is listed here.
Class: Pathway map

Citrate cycle, second carbon oxidation, 2-oxoglutarate => oxaloacetate (module M00011, partly present):
Step 1: 2-Oxoglutarate + Enzyme N6-(lipoyl)lysine => [Dihydrolipoyllysine-residue succinyltransferase] S-succinyldihydrolipoyllysine. Reaction R00621 then R03316 or R01700.
Step 2: [Dihydrolipoyllysine-residue succinyltransferase] S-succinyldihydrolipoyllysine => Succinyl-CoA + Enzyme N6-(dihydrolipoyl)lysine. Reaction R02570.
Step 3: Enzyme N6-(dihydrolipoyl)lysine => Enzyme N6-(lipoyl)lysine. Enzyme N6-(dihydrolipoyl)lysine + NAD+ <=> Enzyme N6-(lipoyl)lysine + NADH + H+ (R07618, EC 1.8.1.4). Catalysed by dihydrolipoyl dehydrogenase: lpdA (AB4X18_03455), lpdA (AB4X18_10425).
Step 4: Succinyl-CoA <=> Succinate. ATP + Succinate + CoA <=> ADP + Orthophosphate + Succinyl-CoA (R00405, EC 6.2.1.5). Catalysed by succinyl-CoA synthetase alpha subunit: sucD (AB4X18_10395); succinyl-CoA synthetase beta subunit: sucC (AB4X18_10380).
Step 5: Succinate <=> Fumarate. Quinone + Succinate <=> Hydroquinone + Fumarate (R02164, EC 1.3.5.1). Catalysed by succinate dehydrogenase flavoprotein subunit: sdhA (AB4X18_10300).
Step 6: Fumarate <=> (S)-Malate. (S)-Malate <=> Fumarate + H2O (R01082, EC 4.2.1.2). Catalysed by fumarate hydratase, class II: fumC (AB4X18_05690).
Step 7: (S)-Malate <=> Oxaloacetate. (S)-Malate + NAD+ <=> Oxaloacetate + NADH + H+ (R00342, EC 1.1.1.37). Catalysed by malate dehydrogenase: mdh (AB4X18_10325).

Further reactions:
- Acetyl-CoA => Malonyl-CoA. ATP + Acetyl-CoA + HCO3- <=> ADP + Orthophosphate + Malonyl-CoA (R00742, EC 6.4.1.2). Catalysed by acetyl-CoA carboxylase, biotin carboxylase subunit: accC (AB4X18_03180); acetyl-CoA carboxylase carboxyl transferase subunit beta: accD (AB4X18_16955).
- (R)-Methylmalonyl-CoA <=> Succinyl-CoA (R00833, EC 5.4.99.2). Catalysed by methylmalonyl-CoA mutase: scpA (AB4X18_07565).
- L-erythro-3-Methylmalyl-CoA <=> 2-Methylfumaryl-CoA. L-erythro-3-Methylmalyl-CoA <=> 2-Methylfumaryl-CoA + H2O (R05076, EC 4.2.1.148). Catalysed by 2-methylfumaryl-CoA hydratase: AB4X18_10360.
- 3-Phospho-D-glyceroyl phosphate <=> D-Glyceraldehyde 3-phosphate. D-Glyceraldehyde 3-phosphate + Orthophosphate + NAD+ <=> 3-Phospho-D-glyceroyl phosphate + NADH + H+ (R01061, EC 1.2.1.12). Catalysed by glyceraldehyde 3-phosphate dehydrogenase (phosphorylating): gap (AB4X18_03535).
- D-Fructose 1,6-bisphosphate => D-Fructose 6-phosphate. D-Fructose 1,6-bisphosphate + H2O <=> D-Fructose 6-phosphate + Orthophosphate (R00762, EC 3.1.3.11). Catalysed by fructose-1,6-bisphosphatase II / sedoheptulose-1,7-bisphosphatase: glpX (AB4X18_02755).
- Sedoheptulose 1,7-bisphosphate => Sedoheptulose 7-phosphate. Sedoheptulose 1,7-bisphosphate + H2O <=> Sedoheptulose 7-phosphate + Orthophosphate (R01845, EC 3.1.3.11, 3.1.3.37). Catalysed by fructose-1,6-bisphosphatase II / sedoheptulose-1,7-bisphosphatase: glpX.
- D-Ribose 5-phosphate <=> D-Ribulose 5-phosphate (R01056, EC 5.3.1.6). Catalysed by ribose 5-phosphate isomerase A: rpiA (AB4X18_01870).
- 2-Phospho-D-glycerate <=> Phosphoenolpyruvate. 2-Phospho-D-glycerate <=> Phosphoenolpyruvate + H2O (R00658, EC 4.2.1.11). Catalysed by enolase 1/2/3: eno (AB4X18_06130).
- Phosphoenolpyruvate => Pyruvate. ATP + Pyruvate <=> ADP + Phosphoenolpyruvate (R00200, EC 2.7.1.40). Catalysed by pyruvate kinase: pyk (AB4X18_16805).
- Glycine => L-Serine. 5,10-Methylenetetrahydrofolate + Glycine + H2O <=> Tetrahydrofolate + L-Serine (R00945, EC 2.1.2.1). Catalysed by glycine hydroxymethyltransferase: glyA (AB4X18_20835).
- Glycine => Ammonia. Glycine + Tetrahydrofolate + NAD+ <=> 5,10-Methylenetetrahydrofolate + Ammonia + CO2 + NADH + H+ (R01221, EC 1.4.1.27). Catalysed by dihydrolipoyl dehydrogenase: lpdA.
- 10-Formyltetrahydrofolate => 5,10-Methenyltetrahydrofolate. 5,10-Methenyltetrahydrofolate + H2O <=> 10-Formyltetrahydrofolate + H+ (R01655, EC 3.5.4.9). Catalysed by methylenetetrahydrofolate dehydrogenase (NADP+) / methenyltetrahydrofolate cyclohydrolase: folD (AB4X18_09845).
- 5,10-Methenyltetrahydrofolate => 5,10-Methylenetetrahydrofolate. 5,10-Methylenetetrahydrofolate + NADP+ <=> 5,10-Methenyltetrahydrofolate + NADPH (R01220, EC 1.5.1.5). Catalysed by methylenetetrahydrofolate dehydrogenase (NADP+) / methenyltetrahydrofolate cyclohydrolase: folD.
- Dihydrolipoylprotein => Lipoylprotein. Dihydrolipoylprotein + NAD+ <=> Lipoylprotein + NADH + H+ (R03815, EC 1.8.1.4). Catalysed by dihydrolipoyl dehydrogenase: lpdA.
- Pyruvate => Acetyl-CoA. Pyruvate + CoA + NAD+ <=> Acetyl-CoA + CO2 + NADH + H+ (R00209, EC 1.2.1.104). Catalysed by pyruvate dehydrogenase E1 component subunit alpha: pdhA (AB4X18_03375); dihydrolipoyl dehydrogenase: lpdA.
- 2-Oxoglutarate => Succinyl-CoA. 2-Oxoglutarate + CoA + NAD+ <=> Succinyl-CoA + CO2 + NADH + H+ (R08549, EC 1.2.1.105). Catalysed by dihydrolipoyl dehydrogenase: lpdA.
